A KEGG organism pathway
Organism: Alkalihalobacillus sp. AL-G (Prokaryotes > Bacteria > Bacilli > Alkalihalobacillus)
Derived from the reference map by orthology, which does not show that the pathway is active here.
Only part of this genome's gene assignments is listed here.

Reaction sequence 1 (genes listed for only part of it):
1. Sulfur-carrier protein => Adenylyl-[sulfur-carrier protein]. Sulfur-carrier protein + ATP <=> Adenylyl-[sulfur-carrier protein] + Diphosphate (R07459, EC 2.7.7.73). Catalysed by sulfur carrier protein ThiS adenylyltransferase: MOJ78_02975.
2. Adenylyl-[sulfur-carrier protein] => Thiocarboxy-[sulfur-carrier protein]. [Enzyme]-S-sulfanylcysteine + Adenylyl-[sulfur-carrier protein] + Reduced acceptor <=> AMP + Thiocarboxy-[sulfur-carrier protein] + [Enzyme]-cysteine + Acceptor (R07461, EC 2.8.1.4). Catalysed by tRNA uracil 4-sulfurtransferase: thiI (MOJ78_15355).
3. New starting compound: Glycine => Iminoglycine. Glycine + Oxygen <=> Iminoglycine + Hydrogen peroxide (R07463, EC 1.4.3.19). Catalysed by glycine oxidase: thiO (MOJ78_02960).
4. 1-Deoxy-D-xylulose 5-phosphate + Iminoglycine + Thiocarboxy-[sulfur-carrier protein] => 2-[(2R,5Z)-2-Carboxy-4-methylthiazol-5(2H)-ylidene]ethyl phosphate. Reaction R10247.
5. 2-[(2R,5Z)-2-Carboxy-4-methylthiazol-5(2H)-ylidene]ethyl phosphate <=> 2-(2-Carboxy-4-methylthiazol-5-yl)ethyl phosphate (R09977, EC 5.3.99.10). Catalysed by thiazole tautomerase (transcriptional regulator TenI): tenI (MOJ78_02955).
6. New starting compound: Aminoimidazole ribotide => 4-Amino-2-methyl-5-(phosphooxymethyl)pyrimidine. Reaction R03472.
7. 4-Amino-2-methyl-5-(phosphooxymethyl)pyrimidine => 4-Amino-5-hydroxymethyl-2-methylpyrimidine diphosphate. ATP + 4-Amino-2-methyl-5-(phosphooxymethyl)pyrimidine <=> ADP + 4-Amino-5-hydroxymethyl-2-methylpyrimidine diphosphate (R04509, EC 2.7.4.7). Catalysed by hydroxymethylpyrimidine/phosphomethylpyrimidine kinase: thiD (MOJ78_02980).
8. 4-Amino-5-hydroxymethyl-2-methylpyrimidine diphosphate + 2-(2-Carboxy-4-methylthiazol-5-yl)ethyl phosphate => Thiamin monophosphate. 4-Amino-5-hydroxymethyl-2-methylpyrimidine diphosphate + 2-(2-Carboxy-4-methylthiazol-5-yl)ethyl phosphate <=> Thiamin monophosphate + Diphosphate + CO2 (R10712, EC 2.5.1.3). Catalysed by thiamine-phosphate pyrophosphorylase: thiE (MOJ78_02985).
9. Thiamin monophosphate => Thiamin diphosphate. ATP + Thiamin monophosphate <=> ADP + Thiamin diphosphate (R00617, EC 2.7.4.16). Catalysed by thiamine-monophosphate kinase: thiL (MOJ78_01835).

Reaction sequence 2 (genes listed for only part of it):
1. 5-(2-Hydroxyethyl)-4-methylthiazole => 4-Methyl-5-(2-phosphooxyethyl)thiazole. Reaction R04448.
2. New starting compound: 4-Amino-5-hydroxymethyl-2-methylpyrimidine => 4-Amino-2-methyl-5-(phosphooxymethyl)pyrimidine. ATP + 4-Amino-5-hydroxymethyl-2-methylpyrimidine <=> ADP + 4-Amino-2-methyl-5-(phosphooxymethyl)pyrimidine (R03471, EC 2.7.1.49). Catalysed by hydroxymethylpyrimidine/phosphomethylpyrimidine kinase: thiD.
3. 4-Amino-2-methyl-5-(phosphooxymethyl)pyrimidine => 4-Amino-5-hydroxymethyl-2-methylpyrimidine diphosphate. Reaction R04509 (thiD), as in step 7 of reaction sequence 1.
4. 4-Amino-5-hydroxymethyl-2-methylpyrimidine diphosphate + 4-Methyl-5-(2-phosphooxyethyl)thiazole => Thiamin monophosphate. 4-Amino-5-hydroxymethyl-2-methylpyrimidine diphosphate + 4-Methyl-5-(2-phosphooxyethyl)thiazole <=> Diphosphate + Thiamin monophosphate (R03223, EC 2.5.1.3). Catalysed by thiamine-phosphate pyrophosphorylase: thiE.

Further reactions:
* Thiamin monophosphate => Thiamine. Thiamin monophosphate + H2O <=> Thiamine + Orthophosphate (R02135, EC 3.1.3.100). Catalysed by ribosome biogenesis GTPase / thiamine phosphate phosphatase: rsgA (MOJ78_03235), rsgA (MOJ78_09585).
* Thiamine => Thiamin diphosphate. ATP + Thiamine <=> AMP + Thiamin diphosphate (R00619, EC 2.7.6.2). Catalysed by thiamine pyrophosphokinase: MOJ78_09600.
* Thiamin diphosphate => Thiamin monophosphate. Thiamin diphosphate + H2O <=> Thiamin monophosphate + Orthophosphate (R00615, EC 3.6.1.-). Catalysed by ribosome biogenesis GTPase / thiamine phosphate phosphatase: rsgA.
* Thiamin diphosphate => Thiamin triphosphate. Thiamin diphosphate + ADP <=> Thiamin triphosphate + AMP (R11319, EC 2.7.4.3). Catalysed by adenylate kinase: MOJ78_00955.
* Thiamine => 4-Amino-5-hydroxymethyl-2-methylpyrimidine + 5-(2-Hydroxyethyl)-4-methylthiazole. Thiamine + H2O <=> 4-Amino-5-hydroxymethyl-2-methylpyrimidine + 5-(2-Hydroxyethyl)-4-methylthiazole + H+ (R02133, EC 3.5.99.2). Catalysed by thiaminase (transcriptional activator TenA): tenA (MOJ78_02935).
* 4-Amino-5-aminomethyl-2-methylpyrimidine => 4-Amino-5-hydroxymethyl-2-methylpyrimidine. 4-Amino-5-aminomethyl-2-methylpyrimidine + H2O <=> 4-Amino-5-hydroxymethyl-2-methylpyrimidine + Ammonia (R09993, EC 3.5.99.2). Catalysed by thiaminase (transcriptional activator TenA): tenA.
* D-Glyceraldehyde 3-phosphate + Pyruvate => 1-Deoxy-D-xylulose 5-phosphate. Pyruvate + D-Glyceraldehyde 3-phosphate <=> 1-Deoxy-D-xylulose 5-phosphate + CO2 (R05636, EC 2.2.1.7). Catalysed by 1-deoxy-D-xylulose-5-phosphate synthase: dxs (MOJ78_13180).

Name of this pathway: Thiamine metabolism - Alkalihalobacillus sp. AL-G
KEGG pathway alkg00730
Class: Metabolism > Metabolism of cofactors and vitamins
